GCF_001423925 (apachecolab/GEM-Generation-Pipeline): Valine, leucine and isoleucine degradation
Organism: an organism or community that the file does not name
7 reactions and 14 genes.
The model file names no subsystems; reactions are grouped by the subsystem or pathway that their identifiers have in BiGG, VMH, KEGG or MetaCyc, so a group may be only a fragment of its pathway.

1. 3-hydroxyacyl-CoA dehydratase (3-hydroxyisobutyryl-CoA) (mitochondria), EC 4.2.1.17
   2-Methylprop-2-enoyl-CoA + H2O → (S)-3-Hydroxyisobutyryl-CoA  (cytosol)
   Genes: WP_023466997.1 or WP_035398437.1

2. 2 Methylprop 2 enoyl CoA  2 Methylbut 2 enoyl CoA, EC 4.2.1.17
   Trans-2-Methylbut-2-enoyl-CoA + H2O → (S)-3-Hydroxy-2-methylbutyryl-CoA  (cytosol)
   Genes: WP_023466997.1 or WP_035398437.1 or WP_055970173.1

3. 3 hydroxyacyl CoA dehydrogenase  2 Methylacetoacetyl CoA, EC 1.1.1.178, 1.1.1.35
   (S)-3-Hydroxy-2-methylbutyryl-CoA + NAD+ ⇌ 2-Methyl-3-acetoacetyl-CoA + H+ + NADH  (cytosol)
   Genes: WP_055968858.1

4. 2-Methylacetyl-CoA thiolase, EC 2.3.1.16, 2.3.1.9
   2-Methyl-3-acetoacetyl-CoA + CoA → Acetyl-CoA + Propanoyl-CoA  (cytosol)
   Genes: WP_055967235.1 or WP_055968856.1

5. 2-oxoisovalerate dehydrogenase (acylating; 4-methyl-2-oxopentaoate), EC 1.2.1.25
   4-Methyl-2-oxopentanoate + CoA + NAD+ ⇌ CO2 + Isovaleryl-CoA + NADH  (cytosol)
   Genes: (WP_023467594.1 and WP_023467595.1 and WP_023467596.1 and WP_023467597.1) or (WP_023469701.1 and WP_055970149.1 and WP_055970153.1 and WP_200934670.1)

6. 2-oxoisovalerate dehydrogenase (acylating; 3-methyl-2-oxobutanoate), EC 1.2.1.25
   3-Methyl-2-oxobutanoate + CoA + NAD+ → CO2 + Isobutyryl-CoA + NADH  (cytosol)
   Genes: (WP_023467594.1 and WP_023467595.1 and WP_023467596.1 and WP_023467597.1) or (WP_023469701.1 and WP_055970149.1 and WP_055970153.1 and WP_200934670.1)

7. 2-oxoisovalerate dehydrogenase (acylating; 3-methyl-2-oxopentanoate), EC 1.2.1.25
   (S)-3-Methyl-2-oxopentanoate + CoA + NAD+ → 2-Methylbutanoyl-CoA + CO2 + NADH  (cytosol)
   Genes: (WP_023467594.1 and WP_023467595.1 and WP_023467596.1 and WP_023467597.1) or (WP_023469701.1 and WP_055970149.1 and WP_055970153.1 and WP_200934670.1)